AGORA2 Ruminococcus nov ERR2230055: Arginine and proline metabolism
Organism: Ruminococcus nov ERR2230055
13 reactions and 13 genes.

1. 5-deoxyadenosine nuclosidase (5DOAN)
   5-Deoxyadenosine + H2O → 5-deoxyribose + Adenine  (cytosol)

2. acetylornithine transaminase (ACOTA), EC 2.6.1.11
   N(2)-acetyl-L-ornithine + 2-Oxoglutarate ⇌ 2-acetamido-5-oxopentanoate + L-glutamate  (cytosol)
   Genes: ERR2230055.contigs.RAST.CDS.1632

3. glutamate 5-kinase (GLU5K), EC 2.7.2.11
   ATP + L-glutamate → ADP + L-Glutamate 5-phosphate  (cytosol)
   Genes: ERR2230055.contigs.RAST.CDS.2923

4. Glutamate-5-semialdehyde dehydrogenase, reversible (G5SDr), EC 1.2.1.41
   L-Glutamate 5-phosphate + H+ + NADPH ⇌ L-Glutamate 5-semialdehyde + NADP+ + phosphate  (cytosol)
   Genes: ERR2230055.contigs.RAST.CDS.2922

5. ornithine transacetylase (ORNTAC), EC 2.3.1.35
   N(2)-acetyl-L-ornithine + L-glutamate ⇌ N-acetyl-L-glutamate(2-) + Ornithine  (cytosol)
   Genes: ERR2230055.contigs.RAST.CDS.1634

6. acetylglutamate kinase (ACGK), EC 2.7.2.8
   N-acetyl-L-glutamate(2-) + ATP → N-acetyl-L-gamma-glutamyl phosphate(3-) + ADP  (cytosol)
   Genes: ERR2230055.contigs.RAST.CDS.1633

7. Adenosylmethionine Decarboxylase (ADMDC), EC 4.1.1.50
   S-Adenosyl-L-methionine + H+ → S-Adenosylmethioninamine + CO2  (cytosol)
   Genes: ERR2230055.contigs.RAST.CDS.2935

8. arginine decarboxylase (ARGDC), EC 4.1.1.19
   L-arginine + H+ → agmatinium(2+) + CO2  (cytosol)
   Genes: ERR2230055.contigs.RAST.CDS.2596 or ERR2230055.contigs.RAST.CDS.2933

9. agmatinase (AGMT), EC 3.5.3.11
   agmatinium(2+) + H2O → Putrescine + Urea  (cytosol)
   Genes: ERR2230055.contigs.RAST.CDS.2930

10. L-Erythro-4-Hydroxyglutamate:2-Oxoglutarate Aminotransferase (EHGLAT), EC 2.6.1.1
   2-Oxoglutarate + erythro-4-hydroxy-L-glutamate(1-) → 4-hydroxy-2-oxoglutarate(2-) + L-glutamate  (cytosol)
   Genes: ERR2230055.contigs.RAST.CDS.1544 or ERR2230055.contigs.RAST.CDS.1862

11. methylthioadenosine nucleosidase (MTAN), EC 3.2.2.16
   5-Methylthioadenosine + H2O → 5-Methylthio-D-ribose + Adenine  (cytosol)
   Genes: ERR2230055.contigs.RAST.CDS.2384 and ERR2230055.contigs.RAST.CDS.2384

12. L-ProlineNADP+ 5-oxidoreductase (P5CRyr), EC 1.5.1.2
   NADP+ + L-proline ⇌ 1-Pyrroline-5-carboxylate + 2 H+ + NADPH  (cytosol)
   Genes: ERR2230055.contigs.RAST.CDS.2465

13. L-ProlineNAD+ 5-Oxidoreductase (PRO1x), EC 1.5.1.2, 1.5.99.8
   NAD+ + L-proline → 1-Pyrroline-5-carboxylate + 2 H+ + NADH  (cytosol)
   Genes: ERR2230055.contigs.RAST.CDS.2465

Genes: ERR2230055.contigs.RAST.CDS.1633, ERR2230055.contigs.RAST.CDS.1632, ERR2230055.contigs.RAST.CDS.2935, ERR2230055.contigs.RAST.CDS.2930, ERR2230055.contigs.RAST.CDS.2596, ERR2230055.contigs.RAST.CDS.2933, ERR2230055.contigs.RAST.CDS.1544, ERR2230055.contigs.RAST.CDS.1862, ERR2230055.contigs.RAST.CDS.2922, ERR2230055.contigs.RAST.CDS.2923, ERR2230055.contigs.RAST.CDS.2384, ERR2230055.contigs.RAST.CDS.1634, ERR2230055.contigs.RAST.CDS.2465